One subsystem of KBase model GCF_000219605.1, a genome-scale metabolic model of Stutzerimonas stutzeri: 6 reactions and 13 genes.
The model file names no subsystems; reactions are grouped by the subsystem or pathway that their identifiers have in BiGG, VMH, KEGG or MetaCyc, so a group may be only a fragment of its pathway.

- NAD + CoA + 3-Oxopropanoate ⇌ NADH + CO2 + Acetyl-CoA in the cytosol. 3-Oxopropanoate:NAD+ oxidoreductase (decarboxylating, CoA-acetylating) (EC 1.2.1.18, 1.2.1.27), encoded by PSTAB_RS09070 and PSTAB_RS02645.
- L-Alanine + 3-Oxopropanoate ⇌ Pyruvate + beta-Alanine in the cytosol. L-Alanine:3-oxopropanoate aminotransferase (EC 2.6.1.18), encoded by PSTAB_RS00370 and PSTAB_RS00265.
- NADH + 2 H+ + beta-Alanine ⇌ H2O + NAD + 3-Aminopropanal in the cytosol. 3-aminopropanal:NAD+ oxidoreductase (EC 1.2.1.-, 1.2.1.19, 1.2.1.3), encoded by PSTAB_RS19655 and PSTAB_RS00270 and PSTAB_RS09795 and PSTAB_RS18100.
- ATP + beta-Alanine + Pantoate → PPi + AMP + 2 H+ + PAN in the cytosol. (R)-Pantoate:beta-alanine ligase (AMP-forming) (EC 6.3.2.1), encoded by PSTAB_RS16595.
- 3-Hydroxypropanoyl-CoA ⇌ H2O + Acrylyl-CoA in the cytosol. 3-Hydroxypropionyl-CoA hydro-lyase (EC 4.2.1.116, 4.2.1.17), encoded by PSTAB_RS00760 and PSTAB_RS01705 and PSTAB_RS08075.
- L-Aspartate + H+ → CO2 + beta-Alanine in the cytosol. L-aspartate 1-carboxy-lyase (beta-alanine-forming) (EC 4.1.1.11, 4.1.1.15), encoded by PSTAB_RS16600.

Subsystem: beta-Alanine metabolism